# Cardiolipin Biosynthesis CL(18:0/20:2(11Z,14Z)/18:0/20:4(5Z,8Z,11Z,14Z)) (SMP0213032)

Organism: Homo sapiens
Category: Metabolite Pathway / Metabolic

## Description
Cardiolipin (CL) is an important component of the inner mitochondrial membrane where it constitutes about 20% of the total lipid composition. It is essential for the optimal function of numerous enzymes that are involved in mitochondrial energy metabolism (Wikipedia). Cardiolipin biosynthesis occurs mainly in the mitochondria, but there also exists an alternative synthesis route for CDP-diacylglycerol that takes place in the endoplasmic reticulum. This second route may supplement this pathway. All membrane-localized enzymes are coloured dark green in the image. First, dihydroxyacetone phosphate (or glycerone phosphate) from glycolysis is used by the cytosolic enzyme glycerol-3-phosphate dehydrogenase [NAD(+)] to synthesize sn-glycerol 3-phosphate. Second, the mitochondrial outer membrane enzyme glycerol-3-phosphate acyltransferase esterifies an acyl-group to the sn-1 position of sn-glycerol 3-phosphate to form 1-acyl-sn-glycerol 3-phosphate (lysophosphatidic acid or LPA). Third, the enzyme 1-acyl-sn-glycerol-3-phosphate acyltransferase converts LPA into phosphatidic acid (PA or 1,2-diacyl-sn-glycerol 3-phosphate) by esterifying an acyl-group to the sn-2 position of the glycerol backbone. PA is then transferred to the inner mitochondrial membrane to continue cardiolipin synthesis. Fourth, magnesium-dependent phosphatidate cytidylyltransferase catalyzes the conversion of PA into CDP-diacylglycerol. Fifth, CDP-diacylglycerol--glycerol-3-phosphate 3-phosphatidyltransferase synthesizes phosphatidylglycerophosphate (PGP). Sixth, phosphatidylglycerophosphatase and protein-tyrosine phosphatase dephosphorylates PGP to form phosphatidylglycerol (PG). Last, cardiolipin synthase catalyzes the synthesis of cardiolipin by transferring a phosphatidyl group from a second CDP-diacylglycerol to PG. It requires a divalent metal cation cofactor.

## Reactions among these elements
1. Dihydroxyacetone phosphate + NADH => Glycerol 3-phosphate + NAD; catalyst: Glycerol-3-phosphate dehydrogenase [NAD(+)], cytoplasmic (GPD1)
2. LysoPA(18:0/0:0) + Eicosadienoyl-CoA => Coenzyme A + PA(18:0/20:2(11Z,14Z)); catalyst: 1-Acyl-sn-glycerol-3-phosphate acyltransferase epsilon

## Proteins
Glycerol-3-phosphate dehydrogenase [NAD(+)], cytoplasmic (GPD1, P21695); 1-Acyl-sn-glycerol-3-phosphate acyltransferase epsilon (AGPAT5, Q9NUQ2); Phosphatidate cytidylyltransferase 2 (CDS2, O95674); CDP-diacylglycerol--glycerol-3-phosphate 3-phosphatidyltransferase, mitochondrial (PGS1, Q32NB8); Phosphatidylglycerophosphatase and protein-tyrosine phosphatase 1 (PTPMT1, Q8WUK0); Cardiolipin synthase (CRLS1, Q9UJA2); Glycerol-3-phosphate acyltransferase

## Genes in the diagram
GPAM

## Metabolites
CDP-DG(18:0/20:4(5Z,8Z,11Z,14Z)); Coenzyme A; Cytidine monophosphate; Cytidine triphosphate; Dihydroxyacetone phosphate; Eicosadienoyl-CoA; Glycerol 3-phosphate; Heptadecanoyl-CoA; Hydrogen Ion; LysoPA(18:0/0:0); NAD; NADH; PA(18:0/20:2(11Z,14Z)); PG(16:0/16:0); Phosphate; Pyrophosphate; Water

## References
PMID 16678169, PMID 21173190, PMID 22409430, PMID 18238778, PMID 16460752, PMID 24549054, PMID 7772607, PMID 14702039, PMID 17974005